Pathway: Porphyrin metabolism - Staphylococcus aureus subsp. aureus JKD6008 (MRSA/VISA)
KEGG pathway suk00860
Organism: Staphylococcus aureus subsp. aureus JKD6008 (MRSA/VISA) (Prokaryotes > Bacteria > Bacilli > Staphylococcus)
Derived from the reference map by orthology, which does not show that the pathway is active here.
Class: Metabolism > Metabolism of cofactors and vitamins

[Heme biosynthesis, bacteria, glutamyl-tRNA => coproporphyrin III => heme (module M00926, complete in this genome)]
(1) L-Glutamyl-tRNA(Glu) => (S)-4-Amino-5-oxopentanoate. L-Glutamyl-tRNA(Glu) + NADPH + H+ <=> (S)-4-Amino-5-oxopentanoate + tRNA(Glu) + NADP+ (R04109, EC 1.2.1.70). Catalysed by glutamyl-tRNA reductase: hemA (SAA6008_01640).
(2) (S)-4-Amino-5-oxopentanoate => 5-Aminolevulinate. 5-Aminolevulinate <=> (S)-4-Amino-5-oxopentanoate (R02272, EC 5.4.3.8). Catalysed by glutamate-1-semialdehyde 2,1-aminomutase: hemL (SAA6008_01635), gsaB (SAA6008_01821).
(3) 5-Aminolevulinate => Porphobilinogen. 2 5-Aminolevulinate <=> Porphobilinogen + 2 H2O (R00036, EC 4.2.1.24). Catalysed by porphobilinogen synthase: hemB (SAA6008_01636).
(4) Porphobilinogen => Hydroxymethylbilane. 4 Porphobilinogen + H2O <=> Hydroxymethylbilane + 4 Ammonia (R00084, EC 2.5.1.61). Catalysed by hydroxymethylbilane synthase: hemC (SAA6008_01638).
(5) Hydroxymethylbilane => Uroporphyrinogen III. Hydroxymethylbilane <=> Uroporphyrinogen III + H2O (R03165, EC 4.2.1.75). Catalysed by uroporphyrinogen-III synthase: hemD (SAA6008_01637).
(6) Uroporphyrinogen III => Coproporphyrinogen III. Uroporphyrinogen III <=> Coproporphyrinogen III + 4 CO2 (R03197, EC 4.1.1.37). Catalysed by uroporphyrinogen decarboxylase: hemE (SAA6008_01791).
(7) Coproporphyrinogen III => Coproporphyrin III. Coproporphyrinogen III + 3 Oxygen <=> Coproporphyrin III + 3 Hydrogen peroxide (R04178, EC 1.3.3.15). Catalysed by protoporphyrinogen/coproporphyrinogen III oxidase: hemY (SAA6008_01789).
(8) Coproporphyrin III => Fe-coproporphyrin III. Fe-coproporphyrin III + 2 H+ <=> Coproporphyrin III + Fe2+ (R11329, EC 4.99.1.9). Catalysed by protoporphyrin/coproporphyrin ferrochelatase: hemH (SAA6008_01790).
(9) Fe-coproporphyrin III => Heme. Fe-coproporphyrin III + 2 Hydrogen peroxide <=> Heme + 2 CO2 + 4 H2O (R11522, EC 1.3.98.5). Catalysed by hydrogen peroxide-dependent heme synthase: SAA6008_00594.

[Heme biosynthesis, plants and bacteria, glutamate => heme (module M00121, partly present)]
(1) L-Glutamate => L-Glutamyl-tRNA(Glu). Reaction R05578. No gene is listed for this step.
(2) L-Glutamyl-tRNA(Glu) => (S)-4-Amino-5-oxopentanoate. Reaction R04109 (hemA), as in step 1 of module M00926.
(3) (S)-4-Amino-5-oxopentanoate => 5-Aminolevulinate. Reaction R02272 (hemL, gsaB), as in step 2 of module M00926.
(4) 5-Aminolevulinate => Porphobilinogen. Reaction R00036 (hemB), as in step 3 of module M00926.
(5) Porphobilinogen => Hydroxymethylbilane. Reaction R00084 (hemC), as in step 4 of module M00926.
(6) Hydroxymethylbilane => Uroporphyrinogen III. Reaction R03165 (hemD), as in step 5 of module M00926.
(7) Uroporphyrinogen III => Coproporphyrinogen III. Reaction R03197 (hemE), as in step 6 of module M00926.
(8) Coproporphyrinogen III => Protoporphyrinogen IX. Reaction R03220 or R06895. No gene is listed for this step.
(9) Protoporphyrinogen IX => Protoporphyrin. Protoporphyrinogen IX + 3 Oxygen <=> Protoporphyrin + 3 Hydrogen peroxide (R03222, EC 1.3.3.4). Catalysed by protoporphyrinogen/coproporphyrinogen III oxidase: hemY.
(10) Protoporphyrin => Heme. Protoporphyrin + Fe2+ <=> Heme + 2 H+ (R00310, EC 4.98.1.1). Catalysed by protoporphyrin/coproporphyrin ferrochelatase: hemH.

[Siroheme biosynthesis, glutamyl-tRNA => siroheme (module M00846, partly present)]
(1) L-Glutamyl-tRNA(Glu) => (S)-4-Amino-5-oxopentanoate. Reaction R04109 (hemA), as in step 1 of module M00926.
(2) (S)-4-Amino-5-oxopentanoate => 5-Aminolevulinate. Reaction R02272 (hemL, gsaB), as in step 2 of module M00926.
(3) 5-Aminolevulinate => Porphobilinogen. Reaction R00036 (hemB), as in step 3 of module M00926.
(4) Porphobilinogen => Hydroxymethylbilane. Reaction R00084 (hemC), as in step 4 of module M00926.
(5) Hydroxymethylbilane => Uroporphyrinogen III. Reaction R03165 (hemD), as in step 5 of module M00926.
(6) Uroporphyrinogen III => Precorrin 2. 2 S-Adenosyl-L-methionine + Uroporphyrinogen III <=> 2 S-Adenosyl-L-homocysteine + Precorrin 2 (R03194, EC 2.1.1.107). Catalysed by uroporphyrin-III C-methyltransferase: nasF (SAA6008_02439).
(7) Precorrin 2 => Sirohydrochlorin. Precorrin 2 + NAD+ <=> Sirohydrochlorin + NADH + H+ (R03947, EC 1.3.1.76). Catalysed by precorrin-2 dehydrogenase: cysG (SAA6008_02677).
(8) Sirohydrochlorin => Siroheme. Reaction R02864. No gene is listed for this step.

[Further reactions]
- Uroporphyrinogen I => Coproporphyrinogen I. Uroporphyrinogen I <=> Coproporphyrinogen I + 4 CO2 (R04972, EC 4.1.1.37). Catalysed by uroporphyrinogen decarboxylase: hemE.
- Heme => Heme O. Heme + H2O + trans,trans-Farnesyl diphosphate <=> Heme O + Diphosphate (R07411, EC 2.5.1.141). Catalysed by heme o synthase: ctaB (SAA6008_01071).
- Heme O => Heme A. Heme O + H2O + 2 Acceptor <=> Heme A + 2 Reduced acceptor (R07412, EC 1.17.99.9). Catalysed by heme a synthase: ctaA (SAA6008_01070).
- Heme => 5-Oxo-delta-bilirubin + Fe2+. Heme + 5 Reduced acceptor + 4 Oxygen <=> 5-Oxo-delta-bilirubin + Fe2+ + Formaldehyde + 5 Acceptor + 4 H2O (R10468, EC 1.14.99.48). Catalysed by heme oxygenase (staphylobilin-producing): isdI (SAA6008_00143), isdG (SAA6008_01090).

[Modules complete in this genome]
- Heme biosynthesis, bacteria, glutamyl-tRNA => coproporphyrin III => heme (M00926)
